ecModel (Yeast-Species-GEMs, ec_yHMPu5000034710_Kluyveromyces_dobzhanskii_GEM): Glycerolipid metabolism (part 2 of 5)
Organism: an organism that the file does not name
540 reactions and 24 genes.

105. PE (1-18:0, 2-18:1) diacylglycerol (1-18:0, 2-16:1) acyltransferase, ER membrane (r_2906), EC 2.3.1.158
   diglyceride (1-18:0, 2-16:1) + phosphatidylethanolamine (1-18:0, 2-18:1) → triglyceride (1-18:0, 2-16:1, 3-18:1) + 1-acylglycerophosphoethanolamine (18:0)  (endoplasmic reticulum membrane)
   Genes: A0A0A8L9M1_9SACH

106. PE (1-18:1, 2-18:1) diacylglycerol (1-18:0, 2-16:1) acyltransferase, ER membrane (reversible) (r_2907_REV), EC 2.3.1.158
   triglyceride (1-18:0, 2-16:1, 3-18:1) + 1-acylglycerophosphoethanolamine (18:1) → diglyceride (1-18:0, 2-16:1) + phosphatidylethanolamine (1-18:1, 2-18:1)  (endoplasmic reticulum membrane)
   Genes: A0A0A8L9M1_9SACH

107. PE (1-18:1, 2-18:1) diacylglycerol (1-18:0, 2-16:1) acyltransferase, ER membrane (r_2907), EC 2.3.1.158
   diglyceride (1-18:0, 2-16:1) + phosphatidylethanolamine (1-18:1, 2-18:1) → triglyceride (1-18:0, 2-16:1, 3-18:1) + 1-acylglycerophosphoethanolamine (18:1)  (endoplasmic reticulum membrane)
   Genes: A0A0A8L9M1_9SACH

108. PC (1-16:0, 2-18:1) diacylglycerol (1-18:0, 2-16:1) acyltransferase, ER membrane (reversible) (r_2968_REV), EC 2.3.1.158
   triglyceride (1-18:0, 2-16:1, 3-18:1) + 1-acylglycerophosphocholine (16:0) → diglyceride (1-18:0, 2-16:1) + phosphatidylcholine (1-16:0, 2-18:1)  (endoplasmic reticulum membrane)
   Genes: A0A0A8L9M1_9SACH

109. PC (1-16:0, 2-16:1) diacylglycerol (1-18:0, 2-16:1) acyltransferase, ER membrane (r_2964), EC 2.3.1.158
   diglyceride (1-18:0, 2-16:1) + phosphatidylcholine (1-16:0, 2-16:1) → triglyceride (1-18:0, 2-16:1, 3-16:1) + 1-acylglycerophosphocholine (16:0)  (endoplasmic reticulum membrane)
   Genes: A0A0A8L9M1_9SACH

110. PC (1-18:0, 2-16:1) diacylglycerol (1-18:0, 2-16:1) acyltransferase, ER membrane (reversible) (r_2966_REV), EC 2.3.1.158
   triglyceride (1-18:0, 2-16:1, 3-16:1) + 1-acylglycerophosphocholine (18:0) → diglyceride (1-18:0, 2-16:1) + phosphatidylcholine (1-18:0, 2-16:1)  (endoplasmic reticulum membrane)
   Genes: A0A0A8L9M1_9SACH

111. PC (1-16:1, 2-16:1) diacylglycerol (1-18:0, 2-16:1) acyltransferase, ER membrane (r_2965), EC 2.3.1.158
   diglyceride (1-18:0, 2-16:1) + phosphatidylcholine (1-16:1, 2-16:1) → triglyceride (1-18:0, 2-16:1, 3-16:1) + 1-acylglycerophosphocholine (16:1)  (endoplasmic reticulum membrane)
   Genes: A0A0A8L9M1_9SACH

112. PC (1-18:1, 2-16:1) diacylglycerol (1-18:0, 2-16:1) acyltransferase, ER membrane (reversible) (r_2967_REV), EC 2.3.1.158
   triglyceride (1-18:0, 2-16:1, 3-16:1) + 1-acylglycerophosphocholine (18:1) → diglyceride (1-18:0, 2-16:1) + phosphatidylcholine (1-18:1, 2-16:1)  (endoplasmic reticulum membrane)
   Genes: A0A0A8L9M1_9SACH

113. PC (1-18:0, 2-16:1) diacylglycerol (1-18:0, 2-16:1) acyltransferase, ER membrane (r_2966), EC 2.3.1.158
   diglyceride (1-18:0, 2-16:1) + phosphatidylcholine (1-18:0, 2-16:1) → triglyceride (1-18:0, 2-16:1, 3-16:1) + 1-acylglycerophosphocholine (18:0)  (endoplasmic reticulum membrane)
   Genes: A0A0A8L9M1_9SACH

114. PC (1-18:0, 2-18:1) diacylglycerol (1-18:0, 2-16:1) acyltransferase, ER membrane (reversible) (r_2970_REV), EC 2.3.1.158
   triglyceride (1-18:0, 2-16:1, 3-18:1) + 1-acylglycerophosphocholine (18:0) → diglyceride (1-18:0, 2-16:1) + phosphatidylcholine (1-18:0, 2-18:1)  (endoplasmic reticulum membrane)
   Genes: A0A0A8L9M1_9SACH

115. PC (1-18:1, 2-16:1) diacylglycerol (1-18:0, 2-16:1) acyltransferase, ER membrane (r_2967), EC 2.3.1.158
   diglyceride (1-18:0, 2-16:1) + phosphatidylcholine (1-18:1, 2-16:1) → triglyceride (1-18:0, 2-16:1, 3-16:1) + 1-acylglycerophosphocholine (18:1)  (endoplasmic reticulum membrane)
   Genes: A0A0A8L9M1_9SACH

116. PC (1-18:1, 2-18:1) diacylglycerol (1-18:0, 2-16:1) acyltransferase, ER membrane (reversible) (r_2971_REV), EC 2.3.1.158
   triglyceride (1-18:0, 2-16:1, 3-18:1) + 1-acylglycerophosphocholine (18:1) → diglyceride (1-18:0, 2-16:1) + phosphatidylcholine (1-18:1, 2-18:1)  (endoplasmic reticulum membrane)
   Genes: A0A0A8L9M1_9SACH

117. PC (1-16:0, 2-18:1) diacylglycerol (1-18:0, 2-16:1) acyltransferase, ER membrane (r_2968), EC 2.3.1.158
   diglyceride (1-18:0, 2-16:1) + phosphatidylcholine (1-16:0, 2-18:1) → triglyceride (1-18:0, 2-16:1, 3-18:1) + 1-acylglycerophosphocholine (16:0)  (endoplasmic reticulum membrane)
   Genes: A0A0A8L9M1_9SACH

118. PC (1-16:1, 2-18:1) diacylglycerol (1-18:0, 2-16:1) acyltransferase, ER membrane (reversible) (r_2969_REV), EC 2.3.1.158
   triglyceride (1-18:0, 2-16:1, 3-18:1) + 1-acylglycerophosphocholine (16:1) → diglyceride (1-18:0, 2-16:1) + phosphatidylcholine (1-16:1, 2-18:1)  (endoplasmic reticulum membrane)
   Genes: A0A0A8L9M1_9SACH

119. PC (1-16:1, 2-18:1) diacylglycerol (1-18:0, 2-16:1) acyltransferase, ER membrane (r_2969), EC 2.3.1.158
   diglyceride (1-18:0, 2-16:1) + phosphatidylcholine (1-16:1, 2-18:1) → triglyceride (1-18:0, 2-16:1, 3-18:1) + 1-acylglycerophosphocholine (16:1)  (endoplasmic reticulum membrane)
   Genes: A0A0A8L9M1_9SACH

120. PC (1-16:1, 2-16:1) diacylglycerol (1-18:1, 2-16:1) acyltransferase, ER membrane (reversible) (r_2973_REV), EC 2.3.1.158
   triglyceride (1-18:1, 2-16:1, 3-16:1) + 1-acylglycerophosphocholine (16:1) → diglyceride (1-18:1, 2-16:1) + phosphatidylcholine (1-16:1, 2-16:1)  (endoplasmic reticulum membrane)
   Genes: A0A0A8L9M1_9SACH

121. diacylglycerol acyltransferase (1-18:1, 2-16:1, 3-16:0), ER membrane (r_2374), EC 2.3.1.20, 2.3.1.22, 2.3.1.26
   palmitoyl-CoA + diglyceride (1-18:1, 2-16:1) → CoA + triglyceride (1-18:1, 2-16:1, 3-16:0)  (endoplasmic reticulum membrane)
   Genes: A0A0A8L4L3_9SACH

122. diacylglycerol acyltransferase (1-18:1, 2-16:1, 3-16:1), ER membrane (r_2382), EC 2.3.1.20, 2.3.1.22, 2.3.1.26
   palmitoleoyl-CoA(4-) + diglyceride (1-18:1, 2-16:1) → CoA + triglyceride (1-18:1, 2-16:1, 3-16:1)  (endoplasmic reticulum membrane)
   Genes: A0A0A8L4L3_9SACH

123. PE (1-16:0, 2-16:1) diacylglycerol (1-18:1, 2-16:1) acyltransferase, ER membrane (reversible) (r_2908_REV), EC 2.3.1.158
   triglyceride (1-18:1, 2-16:1, 3-16:1) + 1-acylglycerophosphoethanolamine (16:0) → diglyceride (1-18:1, 2-16:1) + phosphatidylethanolamine (1-16:0, 2-16:1)  (endoplasmic reticulum membrane)
   Genes: A0A0A8L9M1_9SACH

124. diacylglycerol acyltransferase (1-18:1, 2-16:1, 3-18:0), ER membrane (r_2390), EC 2.3.1.20, 2.3.1.22, 2.3.1.26
   stearoyl-CoA + diglyceride (1-18:1, 2-16:1) → CoA + triglyceride (1-18:1, 2-16:1, 3-18:0)  (endoplasmic reticulum membrane)
   Genes: A0A0A8L4L3_9SACH

125. diacylglycerol acyltransferase (1-18:1, 2-16:1, 3-18:1), ER membrane (r_2398), EC 2.3.1.20, 2.3.1.22, 2.3.1.26
   oleoyl-CoA + diglyceride (1-18:1, 2-16:1) → CoA + triglyceride (1-18:1, 2-16:1, 3-18:1)  (endoplasmic reticulum membrane)
   Genes: A0A0A8L4L3_9SACH

126. PE (1-16:0, 2-18:1) diacylglycerol (1-18:1, 2-16:1) acyltransferase, ER membrane (reversible) (r_2912_REV), EC 2.3.1.158
   triglyceride (1-18:1, 2-16:1, 3-18:1) + 1-acylglycerophosphoethanolamine (16:0) → diglyceride (1-18:1, 2-16:1) + phosphatidylethanolamine (1-16:0, 2-18:1)  (endoplasmic reticulum membrane)
   Genes: A0A0A8L9M1_9SACH

127. PE (1-16:0, 2-16:1) diacylglycerol (1-18:1, 2-16:1) acyltransferase, ER membrane (r_2908), EC 2.3.1.158
   diglyceride (1-18:1, 2-16:1) + phosphatidylethanolamine (1-16:0, 2-16:1) → triglyceride (1-18:1, 2-16:1, 3-16:1) + 1-acylglycerophosphoethanolamine (16:0)  (endoplasmic reticulum membrane)
   Genes: A0A0A8L9M1_9SACH

128. PE (1-16:1, 2-16:1) diacylglycerol (1-18:1, 2-16:1) acyltransferase, ER membrane (reversible) (r_2909_REV), EC 2.3.1.158
   triglyceride (1-18:1, 2-16:1, 3-16:1) + 1-acylglycerophosphoethanolamine (16:1) → diglyceride (1-18:1, 2-16:1) + phosphatidylethanolamine (1-16:1, 2-16:1)  (endoplasmic reticulum membrane)
   Genes: A0A0A8L9M1_9SACH

129. PE (1-16:1, 2-16:1) diacylglycerol (1-18:1, 2-16:1) acyltransferase, ER membrane (r_2909), EC 2.3.1.158
   diglyceride (1-18:1, 2-16:1) + phosphatidylethanolamine (1-16:1, 2-16:1) → triglyceride (1-18:1, 2-16:1, 3-16:1) + 1-acylglycerophosphoethanolamine (16:1)  (endoplasmic reticulum membrane)
   Genes: A0A0A8L9M1_9SACH

130. PE (1-18:0, 2-16:1) diacylglycerol (1-18:1, 2-16:1) acyltransferase, ER membrane (reversible) (r_2910_REV), EC 2.3.1.158
   triglyceride (1-18:1, 2-16:1, 3-16:1) + 1-acylglycerophosphoethanolamine (18:0) → diglyceride (1-18:1, 2-16:1) + phosphatidylethanolamine (1-18:0, 2-16:1)  (endoplasmic reticulum membrane)
   Genes: A0A0A8L9M1_9SACH

131. PE (1-18:0, 2-16:1) diacylglycerol (1-18:1, 2-16:1) acyltransferase, ER membrane (r_2910), EC 2.3.1.158
   diglyceride (1-18:1, 2-16:1) + phosphatidylethanolamine (1-18:0, 2-16:1) → triglyceride (1-18:1, 2-16:1, 3-16:1) + 1-acylglycerophosphoethanolamine (18:0)  (endoplasmic reticulum membrane)
   Genes: A0A0A8L9M1_9SACH

132. PE (1-18:1, 2-16:1) diacylglycerol (1-18:1, 2-16:1) acyltransferase, ER membrane (reversible) (r_2911_REV), EC 2.3.1.158
   triglyceride (1-18:1, 2-16:1, 3-16:1) + 1-acylglycerophosphoethanolamine (18:1) → diglyceride (1-18:1, 2-16:1) + phosphatidylethanolamine (1-18:1, 2-16:1)  (endoplasmic reticulum membrane)
   Genes: A0A0A8L9M1_9SACH

133. PE (1-18:1, 2-16:1) diacylglycerol (1-18:1, 2-16:1) acyltransferase, ER membrane (r_2911), EC 2.3.1.158
   diglyceride (1-18:1, 2-16:1) + phosphatidylethanolamine (1-18:1, 2-16:1) → triglyceride (1-18:1, 2-16:1, 3-16:1) + 1-acylglycerophosphoethanolamine (18:1)  (endoplasmic reticulum membrane)
   Genes: A0A0A8L9M1_9SACH

134. PC (1-16:0, 2-16:1) diacylglycerol (1-18:1, 2-16:1) acyltransferase, ER membrane (reversible) (r_2972_REV), EC 2.3.1.158
   triglyceride (1-18:1, 2-16:1, 3-16:1) + 1-acylglycerophosphocholine (16:0) → diglyceride (1-18:1, 2-16:1) + phosphatidylcholine (1-16:0, 2-16:1)  (endoplasmic reticulum membrane)
   Genes: A0A0A8L9M1_9SACH

135. PE (1-16:0, 2-18:1) diacylglycerol (1-18:1, 2-16:1) acyltransferase, ER membrane (r_2912), EC 2.3.1.158
   diglyceride (1-18:1, 2-16:1) + phosphatidylethanolamine (1-16:0, 2-18:1) → triglyceride (1-18:1, 2-16:1, 3-18:1) + 1-acylglycerophosphoethanolamine (16:0)  (endoplasmic reticulum membrane)
   Genes: A0A0A8L9M1_9SACH

136. PE (1-16:1, 2-18:1) diacylglycerol (1-18:1, 2-16:1) acyltransferase, ER membrane (reversible) (r_2913_REV), EC 2.3.1.158
   triglyceride (1-18:1, 2-16:1, 3-18:1) + 1-acylglycerophosphoethanolamine (16:1) → diglyceride (1-18:1, 2-16:1) + phosphatidylethanolamine (1-16:1, 2-18:1)  (endoplasmic reticulum membrane)
   Genes: A0A0A8L9M1_9SACH

137. PE (1-16:1, 2-18:1) diacylglycerol (1-18:1, 2-16:1) acyltransferase, ER membrane (r_2913), EC 2.3.1.158
   diglyceride (1-18:1, 2-16:1) + phosphatidylethanolamine (1-16:1, 2-18:1) → triglyceride (1-18:1, 2-16:1, 3-18:1) + 1-acylglycerophosphoethanolamine (16:1)  (endoplasmic reticulum membrane)
   Genes: A0A0A8L9M1_9SACH

138. PE (1-18:0, 2-18:1) diacylglycerol (1-18:1, 2-16:1) acyltransferase, ER membrane (reversible) (r_2914_REV), EC 2.3.1.158
   triglyceride (1-18:1, 2-16:1, 3-18:1) + 1-acylglycerophosphoethanolamine (18:0) → diglyceride (1-18:1, 2-16:1) + phosphatidylethanolamine (1-18:0, 2-18:1)  (endoplasmic reticulum membrane)
   Genes: A0A0A8L9M1_9SACH

139. PE (1-18:0, 2-18:1) diacylglycerol (1-18:1, 2-16:1) acyltransferase, ER membrane (r_2914), EC 2.3.1.158
   diglyceride (1-18:1, 2-16:1) + phosphatidylethanolamine (1-18:0, 2-18:1) → triglyceride (1-18:1, 2-16:1, 3-18:1) + 1-acylglycerophosphoethanolamine (18:0)  (endoplasmic reticulum membrane)
   Genes: A0A0A8L9M1_9SACH

140. PE (1-18:1, 2-18:1) diacylglycerol (1-18:1, 2-16:1) acyltransferase, ER membrane (reversible) (r_2915_REV), EC 2.3.1.158
   triglyceride (1-18:1, 2-16:1, 3-18:1) + 1-acylglycerophosphoethanolamine (18:1) → diglyceride (1-18:1, 2-16:1) + phosphatidylethanolamine (1-18:1, 2-18:1)  (endoplasmic reticulum membrane)
   Genes: A0A0A8L9M1_9SACH

141. PE (1-18:1, 2-18:1) diacylglycerol (1-18:1, 2-16:1) acyltransferase, ER membrane (r_2915), EC 2.3.1.158
   diglyceride (1-18:1, 2-16:1) + phosphatidylethanolamine (1-18:1, 2-18:1) → triglyceride (1-18:1, 2-16:1, 3-18:1) + 1-acylglycerophosphoethanolamine (18:1)  (endoplasmic reticulum membrane)
   Genes: A0A0A8L9M1_9SACH

142. PC (1-16:0, 2-18:1) diacylglycerol (1-18:1, 2-16:1) acyltransferase, ER membrane (reversible) (r_2976_REV), EC 2.3.1.158
   triglyceride (1-18:1, 2-16:1, 3-18:1) + 1-acylglycerophosphocholine (16:0) → diglyceride (1-18:1, 2-16:1) + phosphatidylcholine (1-16:0, 2-18:1)  (endoplasmic reticulum membrane)
   Genes: A0A0A8L9M1_9SACH

143. PC (1-16:0, 2-16:1) diacylglycerol (1-18:1, 2-16:1) acyltransferase, ER membrane (r_2972), EC 2.3.1.158
   diglyceride (1-18:1, 2-16:1) + phosphatidylcholine (1-16:0, 2-16:1) → triglyceride (1-18:1, 2-16:1, 3-16:1) + 1-acylglycerophosphocholine (16:0)  (endoplasmic reticulum membrane)
   Genes: A0A0A8L9M1_9SACH

144. PC (1-18:0, 2-16:1) diacylglycerol (1-18:1, 2-16:1) acyltransferase, ER membrane (reversible) (r_2974_REV), EC 2.3.1.158
   triglyceride (1-18:1, 2-16:1, 3-16:1) + 1-acylglycerophosphocholine (18:0) → diglyceride (1-18:1, 2-16:1) + phosphatidylcholine (1-18:0, 2-16:1)  (endoplasmic reticulum membrane)
   Genes: A0A0A8L9M1_9SACH

145. PC (1-16:1, 2-16:1) diacylglycerol (1-18:1, 2-16:1) acyltransferase, ER membrane (r_2973), EC 2.3.1.158
   diglyceride (1-18:1, 2-16:1) + phosphatidylcholine (1-16:1, 2-16:1) → triglyceride (1-18:1, 2-16:1, 3-16:1) + 1-acylglycerophosphocholine (16:1)  (endoplasmic reticulum membrane)
   Genes: A0A0A8L9M1_9SACH

146. PC (1-18:1, 2-16:1) diacylglycerol (1-18:1, 2-16:1) acyltransferase, ER membrane (reversible) (r_2975_REV), EC 2.3.1.158
   triglyceride (1-18:1, 2-16:1, 3-16:1) + 1-acylglycerophosphocholine (18:1) → diglyceride (1-18:1, 2-16:1) + phosphatidylcholine (1-18:1, 2-16:1)  (endoplasmic reticulum membrane)
   Genes: A0A0A8L9M1_9SACH

147. PC (1-18:0, 2-16:1) diacylglycerol (1-18:1, 2-16:1) acyltransferase, ER membrane (r_2974), EC 2.3.1.158
   diglyceride (1-18:1, 2-16:1) + phosphatidylcholine (1-18:0, 2-16:1) → triglyceride (1-18:1, 2-16:1, 3-16:1) + 1-acylglycerophosphocholine (18:0)  (endoplasmic reticulum membrane)
   Genes: A0A0A8L9M1_9SACH

148. PC (1-18:0, 2-18:1) diacylglycerol (1-18:1, 2-16:1) acyltransferase, ER membrane (reversible) (r_2978_REV), EC 2.3.1.158
   triglyceride (1-18:1, 2-16:1, 3-18:1) + 1-acylglycerophosphocholine (18:0) → diglyceride (1-18:1, 2-16:1) + phosphatidylcholine (1-18:0, 2-18:1)  (endoplasmic reticulum membrane)
   Genes: A0A0A8L9M1_9SACH

149. PC (1-18:1, 2-16:1) diacylglycerol (1-18:1, 2-16:1) acyltransferase, ER membrane (r_2975), EC 2.3.1.158
   diglyceride (1-18:1, 2-16:1) + phosphatidylcholine (1-18:1, 2-16:1) → triglyceride (1-18:1, 2-16:1, 3-16:1) + 1-acylglycerophosphocholine (18:1)  (endoplasmic reticulum membrane)
   Genes: A0A0A8L9M1_9SACH

150. PC (1-18:1, 2-18:1) diacylglycerol (1-18:1, 2-16:1) acyltransferase, ER membrane (reversible) (r_2979_REV), EC 2.3.1.158
   triglyceride (1-18:1, 2-16:1, 3-18:1) + 1-acylglycerophosphocholine (18:1) → diglyceride (1-18:1, 2-16:1) + phosphatidylcholine (1-18:1, 2-18:1)  (endoplasmic reticulum membrane)
   Genes: A0A0A8L9M1_9SACH

151. PC (1-16:0, 2-18:1) diacylglycerol (1-18:1, 2-16:1) acyltransferase, ER membrane (r_2976), EC 2.3.1.158
   diglyceride (1-18:1, 2-16:1) + phosphatidylcholine (1-16:0, 2-18:1) → triglyceride (1-18:1, 2-16:1, 3-18:1) + 1-acylglycerophosphocholine (16:0)  (endoplasmic reticulum membrane)
   Genes: A0A0A8L9M1_9SACH

152. PC (1-16:1, 2-18:1) diacylglycerol (1-18:1, 2-16:1) acyltransferase, ER membrane (reversible) (r_2977_REV), EC 2.3.1.158
   triglyceride (1-18:1, 2-16:1, 3-18:1) + 1-acylglycerophosphocholine (16:1) → diglyceride (1-18:1, 2-16:1) + phosphatidylcholine (1-16:1, 2-18:1)  (endoplasmic reticulum membrane)
   Genes: A0A0A8L9M1_9SACH

153. PC (1-16:1, 2-18:1) diacylglycerol (1-18:1, 2-16:1) acyltransferase, ER membrane (r_2977), EC 2.3.1.158
   diglyceride (1-18:1, 2-16:1) + phosphatidylcholine (1-16:1, 2-18:1) → triglyceride (1-18:1, 2-16:1, 3-18:1) + 1-acylglycerophosphocholine (16:1)  (endoplasmic reticulum membrane)
   Genes: A0A0A8L9M1_9SACH

154. PC (1-16:1, 2-16:1) diacylglycerol (1-16:0, 2-18:1) acyltransferase, ER membrane (reversible) (r_2981_REV), EC 2.3.1.158
   triglyceride (1-16:0, 2-18:1, 3-16:1) + 1-acylglycerophosphocholine (16:1) → diglyceride (1-16:0, 2-18:1) + phosphatidylcholine (1-16:1, 2-16:1)  (endoplasmic reticulum membrane)
   Genes: A0A0A8L9M1_9SACH

155. diacylglycerol acyltransferase (1-16:0, 2-18:1, 3-16:0), ER membrane (r_2369), EC 2.3.1.20, 2.3.1.22, 2.3.1.26
   palmitoyl-CoA + diglyceride (1-16:0, 2-18:1) → CoA + triglyceride (1-16:0, 2-18:1, 3-16:0)  (endoplasmic reticulum membrane)
   Genes: A0A0A8L4L3_9SACH

156. diacylglycerol acyltransferase (1-16:0, 2-18:1, 3-16:1), ER membrane (r_2377), EC 2.3.1.20, 2.3.1.22, 2.3.1.26
   palmitoleoyl-CoA(4-) + diglyceride (1-16:0, 2-18:1) → CoA + triglyceride (1-16:0, 2-18:1, 3-16:1)  (endoplasmic reticulum membrane)
   Genes: A0A0A8L4L3_9SACH

157. PE (1-16:0, 2-16:1) diacylglycerol (1-16:0, 2-18:1) acyltransferase, ER membrane (reversible) (r_2916_REV), EC 2.3.1.158
   triglyceride (1-16:0, 2-18:1, 3-16:1) + 1-acylglycerophosphoethanolamine (16:0) → diglyceride (1-16:0, 2-18:1) + phosphatidylethanolamine (1-16:0, 2-16:1)  (endoplasmic reticulum membrane)
   Genes: A0A0A8L9M1_9SACH

158. diacylglycerol acyltransferase (1-16:0, 2-18:1, 3-18:0), ER membrane (r_2385), EC 2.3.1.20, 2.3.1.22, 2.3.1.26
   stearoyl-CoA + diglyceride (1-16:0, 2-18:1) → CoA + triglyceride (1-16:0, 2-18:1, 3-18:0)  (endoplasmic reticulum membrane)
   Genes: A0A0A8L4L3_9SACH

159. diacylglycerol acyltransferase (1-16:0, 2-18:1, 3-18:1), ER membrane (r_2393), EC 2.3.1.20, 2.3.1.22, 2.3.1.26
   oleoyl-CoA + diglyceride (1-16:0, 2-18:1) → CoA + triglyceride (1-16:0, 2-18:1, 3-18:1)  (endoplasmic reticulum membrane)
   Genes: A0A0A8L4L3_9SACH

160. PE (1-16:0, 2-18:1) diacylglycerol (1-16:0, 2-18:1) acyltransferase, ER membrane (reversible) (r_2920_REV), EC 2.3.1.158
   triglyceride (1-16:0, 2-18:1, 3-18:1) + 1-acylglycerophosphoethanolamine (16:0) → diglyceride (1-16:0, 2-18:1) + phosphatidylethanolamine (1-16:0, 2-18:1)  (endoplasmic reticulum membrane)
   Genes: A0A0A8L9M1_9SACH

161. PE (1-16:0, 2-16:1) diacylglycerol (1-16:0, 2-18:1) acyltransferase, ER membrane (r_2916), EC 2.3.1.158
   diglyceride (1-16:0, 2-18:1) + phosphatidylethanolamine (1-16:0, 2-16:1) → triglyceride (1-16:0, 2-18:1, 3-16:1) + 1-acylglycerophosphoethanolamine (16:0)  (endoplasmic reticulum membrane)
   Genes: A0A0A8L9M1_9SACH

162. PE (1-16:1, 2-16:1) diacylglycerol (1-16:0, 2-18:1) acyltransferase, ER membrane (reversible) (r_2917_REV), EC 2.3.1.158
   triglyceride (1-16:0, 2-18:1, 3-16:1) + 1-acylglycerophosphoethanolamine (16:1) → diglyceride (1-16:0, 2-18:1) + phosphatidylethanolamine (1-16:1, 2-16:1)  (endoplasmic reticulum membrane)
   Genes: A0A0A8L9M1_9SACH

163. PE (1-16:1, 2-16:1) diacylglycerol (1-16:0, 2-18:1) acyltransferase, ER membrane (r_2917), EC 2.3.1.158
   diglyceride (1-16:0, 2-18:1) + phosphatidylethanolamine (1-16:1, 2-16:1) → triglyceride (1-16:0, 2-18:1, 3-16:1) + 1-acylglycerophosphoethanolamine (16:1)  (endoplasmic reticulum membrane)
   Genes: A0A0A8L9M1_9SACH

164. PE (1-18:0, 2-16:1) diacylglycerol (1-16:0, 2-18:1) acyltransferase, ER membrane (reversible) (r_2918_REV), EC 2.3.1.158
   triglyceride (1-16:0, 2-18:1, 3-16:1) + 1-acylglycerophosphoethanolamine (18:0) → diglyceride (1-16:0, 2-18:1) + phosphatidylethanolamine (1-18:0, 2-16:1)  (endoplasmic reticulum membrane)
   Genes: A0A0A8L9M1_9SACH

165. PE (1-18:0, 2-16:1) diacylglycerol (1-16:0, 2-18:1) acyltransferase, ER membrane (r_2918), EC 2.3.1.158
   diglyceride (1-16:0, 2-18:1) + phosphatidylethanolamine (1-18:0, 2-16:1) → triglyceride (1-16:0, 2-18:1, 3-16:1) + 1-acylglycerophosphoethanolamine (18:0)  (endoplasmic reticulum membrane)
   Genes: A0A0A8L9M1_9SACH

166. PE (1-18:1, 2-16:1) diacylglycerol (1-16:0, 2-18:1) acyltransferase, ER membrane (reversible) (r_2919_REV), EC 2.3.1.158
   triglyceride (1-16:0, 2-18:1, 3-16:1) + 1-acylglycerophosphoethanolamine (18:1) → diglyceride (1-16:0, 2-18:1) + phosphatidylethanolamine (1-18:1, 2-16:1)  (endoplasmic reticulum membrane)
   Genes: A0A0A8L9M1_9SACH

167. PE (1-18:1, 2-16:1) diacylglycerol (1-16:0, 2-18:1) acyltransferase, ER membrane (r_2919), EC 2.3.1.158
   diglyceride (1-16:0, 2-18:1) + phosphatidylethanolamine (1-18:1, 2-16:1) → triglyceride (1-16:0, 2-18:1, 3-16:1) + 1-acylglycerophosphoethanolamine (18:1)  (endoplasmic reticulum membrane)
   Genes: A0A0A8L9M1_9SACH

168. PC (1-16:0, 2-16:1) diacylglycerol (1-16:0, 2-18:1) acyltransferase, ER membrane (reversible) (r_2980_REV), EC 2.3.1.158
   triglyceride (1-16:0, 2-18:1, 3-16:1) + 1-acylglycerophosphocholine (16:0) → diglyceride (1-16:0, 2-18:1) + phosphatidylcholine (1-16:0, 2-16:1)  (endoplasmic reticulum membrane)
   Genes: A0A0A8L9M1_9SACH

169. PE (1-16:0, 2-18:1) diacylglycerol (1-16:0, 2-18:1) acyltransferase, ER membrane (r_2920), EC 2.3.1.158
   diglyceride (1-16:0, 2-18:1) + phosphatidylethanolamine (1-16:0, 2-18:1) → triglyceride (1-16:0, 2-18:1, 3-18:1) + 1-acylglycerophosphoethanolamine (16:0)  (endoplasmic reticulum membrane)
   Genes: A0A0A8L9M1_9SACH

170. PE (1-16:1, 2-18:1) diacylglycerol (1-16:0, 2-18:1) acyltransferase, ER membrane (reversible) (r_2921_REV), EC 2.3.1.158
   triglyceride (1-16:0, 2-18:1, 3-18:1) + 1-acylglycerophosphoethanolamine (16:1) → diglyceride (1-16:0, 2-18:1) + phosphatidylethanolamine (1-16:1, 2-18:1)  (endoplasmic reticulum membrane)
   Genes: A0A0A8L9M1_9SACH

171. PE (1-16:1, 2-18:1) diacylglycerol (1-16:0, 2-18:1) acyltransferase, ER membrane (r_2921), EC 2.3.1.158
   diglyceride (1-16:0, 2-18:1) + phosphatidylethanolamine (1-16:1, 2-18:1) → triglyceride (1-16:0, 2-18:1, 3-18:1) + 1-acylglycerophosphoethanolamine (16:1)  (endoplasmic reticulum membrane)
   Genes: A0A0A8L9M1_9SACH

172. PE (1-18:0, 2-18:1) diacylglycerol (1-16:0, 2-18:1) acyltransferase, ER membrane (reversible) (r_2922_REV), EC 2.3.1.158
   triglyceride (1-16:0, 2-18:1, 3-18:1) + 1-acylglycerophosphoethanolamine (18:0) → diglyceride (1-16:0, 2-18:1) + phosphatidylethanolamine (1-18:0, 2-18:1)  (endoplasmic reticulum membrane)
   Genes: A0A0A8L9M1_9SACH

173. PE (1-18:0, 2-18:1) diacylglycerol (1-16:0, 2-18:1) acyltransferase, ER membrane (r_2922), EC 2.3.1.158
   diglyceride (1-16:0, 2-18:1) + phosphatidylethanolamine (1-18:0, 2-18:1) → triglyceride (1-16:0, 2-18:1, 3-18:1) + 1-acylglycerophosphoethanolamine (18:0)  (endoplasmic reticulum membrane)
   Genes: A0A0A8L9M1_9SACH

174. PE (1-18:1, 2-18:1) diacylglycerol (1-16:0, 2-18:1) acyltransferase, ER membrane (reversible) (r_2923_REV), EC 2.3.1.158
   triglyceride (1-16:0, 2-18:1, 3-18:1) + 1-acylglycerophosphoethanolamine (18:1) → diglyceride (1-16:0, 2-18:1) + phosphatidylethanolamine (1-18:1, 2-18:1)  (endoplasmic reticulum membrane)
   Genes: A0A0A8L9M1_9SACH

175. PE (1-18:1, 2-18:1) diacylglycerol (1-16:0, 2-18:1) acyltransferase, ER membrane (r_2923), EC 2.3.1.158
   diglyceride (1-16:0, 2-18:1) + phosphatidylethanolamine (1-18:1, 2-18:1) → triglyceride (1-16:0, 2-18:1, 3-18:1) + 1-acylglycerophosphoethanolamine (18:1)  (endoplasmic reticulum membrane)
   Genes: A0A0A8L9M1_9SACH

176. PC (1-16:0, 2-18:1) diacylglycerol (1-16:0, 2-18:1) acyltransferase, ER membrane (reversible) (r_2984_REV), EC 2.3.1.158
   triglyceride (1-16:0, 2-18:1, 3-18:1) + 1-acylglycerophosphocholine (16:0) → diglyceride (1-16:0, 2-18:1) + phosphatidylcholine (1-16:0, 2-18:1)  (endoplasmic reticulum membrane)
   Genes: A0A0A8L9M1_9SACH

177. PC (1-16:0, 2-16:1) diacylglycerol (1-16:0, 2-18:1) acyltransferase, ER membrane (r_2980), EC 2.3.1.158
   diglyceride (1-16:0, 2-18:1) + phosphatidylcholine (1-16:0, 2-16:1) → triglyceride (1-16:0, 2-18:1, 3-16:1) + 1-acylglycerophosphocholine (16:0)  (endoplasmic reticulum membrane)
   Genes: A0A0A8L9M1_9SACH

178. PC (1-18:0, 2-16:1) diacylglycerol (1-16:0, 2-18:1) acyltransferase, ER membrane (reversible) (r_2982_REV), EC 2.3.1.158
   triglyceride (1-16:0, 2-18:1, 3-16:1) + 1-acylglycerophosphocholine (18:0) → diglyceride (1-16:0, 2-18:1) + phosphatidylcholine (1-18:0, 2-16:1)  (endoplasmic reticulum membrane)
   Genes: A0A0A8L9M1_9SACH

179. PC (1-16:1, 2-16:1) diacylglycerol (1-16:0, 2-18:1) acyltransferase, ER membrane (r_2981), EC 2.3.1.158
   diglyceride (1-16:0, 2-18:1) + phosphatidylcholine (1-16:1, 2-16:1) → triglyceride (1-16:0, 2-18:1, 3-16:1) + 1-acylglycerophosphocholine (16:1)  (endoplasmic reticulum membrane)
   Genes: A0A0A8L9M1_9SACH

180. PC (1-18:1, 2-16:1) diacylglycerol (1-16:0, 2-18:1) acyltransferase, ER membrane (reversible) (r_2983_REV), EC 2.3.1.158
   triglyceride (1-16:0, 2-18:1, 3-16:1) + 1-acylglycerophosphocholine (18:1) → diglyceride (1-16:0, 2-18:1) + phosphatidylcholine (1-18:1, 2-16:1)  (endoplasmic reticulum membrane)
   Genes: A0A0A8L9M1_9SACH

181. PC (1-18:0, 2-16:1) diacylglycerol (1-16:0, 2-18:1) acyltransferase, ER membrane (r_2982), EC 2.3.1.158
   diglyceride (1-16:0, 2-18:1) + phosphatidylcholine (1-18:0, 2-16:1) → triglyceride (1-16:0, 2-18:1, 3-16:1) + 1-acylglycerophosphocholine (18:0)  (endoplasmic reticulum membrane)
   Genes: A0A0A8L9M1_9SACH

182. PC (1-18:0, 2-18:1) diacylglycerol (1-16:0, 2-18:1) acyltransferase, ER membrane (reversible) (r_2986_REV), EC 2.3.1.158
   triglyceride (1-16:0, 2-18:1, 3-18:1) + 1-acylglycerophosphocholine (18:0) → diglyceride (1-16:0, 2-18:1) + phosphatidylcholine (1-18:0, 2-18:1)  (endoplasmic reticulum membrane)
   Genes: A0A0A8L9M1_9SACH

183. PC (1-18:1, 2-16:1) diacylglycerol (1-16:0, 2-18:1) acyltransferase, ER membrane (r_2983), EC 2.3.1.158
   diglyceride (1-16:0, 2-18:1) + phosphatidylcholine (1-18:1, 2-16:1) → triglyceride (1-16:0, 2-18:1, 3-16:1) + 1-acylglycerophosphocholine (18:1)  (endoplasmic reticulum membrane)
   Genes: A0A0A8L9M1_9SACH

184. PC (1-18:1, 2-18:1) diacylglycerol (1-16:0, 2-18:1) acyltransferase, ER membrane (reversible) (r_2987_REV), EC 2.3.1.158
   triglyceride (1-16:0, 2-18:1, 3-18:1) + 1-acylglycerophosphocholine (18:1) → diglyceride (1-16:0, 2-18:1) + phosphatidylcholine (1-18:1, 2-18:1)  (endoplasmic reticulum membrane)
   Genes: A0A0A8L9M1_9SACH

185. PC (1-16:0, 2-18:1) diacylglycerol (1-16:0, 2-18:1) acyltransferase, ER membrane (r_2984), EC 2.3.1.158
   diglyceride (1-16:0, 2-18:1) + phosphatidylcholine (1-16:0, 2-18:1) → triglyceride (1-16:0, 2-18:1, 3-18:1) + 1-acylglycerophosphocholine (16:0)  (endoplasmic reticulum membrane)
   Genes: A0A0A8L9M1_9SACH

186. PC (1-16:1, 2-18:1) diacylglycerol (1-16:0, 2-18:1) acyltransferase, ER membrane (reversible) (r_2985_REV), EC 2.3.1.158
   triglyceride (1-16:0, 2-18:1, 3-18:1) + 1-acylglycerophosphocholine (16:1) → diglyceride (1-16:0, 2-18:1) + phosphatidylcholine (1-16:1, 2-18:1)  (endoplasmic reticulum membrane)
   Genes: A0A0A8L9M1_9SACH

187. PC (1-16:1, 2-18:1) diacylglycerol (1-16:0, 2-18:1) acyltransferase, ER membrane (r_2985), EC 2.3.1.158
   diglyceride (1-16:0, 2-18:1) + phosphatidylcholine (1-16:1, 2-18:1) → triglyceride (1-16:0, 2-18:1, 3-18:1) + 1-acylglycerophosphocholine (16:1)  (endoplasmic reticulum membrane)
   Genes: A0A0A8L9M1_9SACH

188. PC (1-16:1, 2-16:1) diacylglycerol (1-16:1, 2-18:1) acyltransferase, ER membrane (reversible) (r_2989_REV), EC 2.3.1.158
   triglyceride (1-16:1, 2-18:1, 3-16:1) + 1-acylglycerophosphocholine (16:1) → diglyceride (1-16:1, 2-18:1) + phosphatidylcholine (1-16:1, 2-16:1)  (endoplasmic reticulum membrane)
   Genes: A0A0A8L9M1_9SACH

189. diacylglycerol acyltransferase (1-16:1, 2-18:1, 3-16:0), ER membrane (r_2371), EC 2.3.1.20, 2.3.1.22, 2.3.1.26
   palmitoyl-CoA + diglyceride (1-16:1, 2-18:1) → CoA + triglyceride (1-16:1, 2-18:1, 3-16:0)  (endoplasmic reticulum membrane)
   Genes: A0A0A8L4L3_9SACH

190. diacylglycerol acyltransferase (1-16:1, 2-18:1, 3-16:1), ER membrane (r_2379), EC 2.3.1.20, 2.3.1.22, 2.3.1.26
   palmitoleoyl-CoA(4-) + diglyceride (1-16:1, 2-18:1) → CoA + triglyceride (1-16:1, 2-18:1, 3-16:1)  (endoplasmic reticulum membrane)
   Genes: A0A0A8L4L3_9SACH

191. PE (1-16:0, 2-16:1) diacylglycerol (1-16:1, 2-18:1) acyltransferase, ER membrane (reversible) (r_2924_REV), EC 2.3.1.158
   triglyceride (1-16:1, 2-18:1, 3-16:1) + 1-acylglycerophosphoethanolamine (16:0) → diglyceride (1-16:1, 2-18:1) + phosphatidylethanolamine (1-16:0, 2-16:1)  (endoplasmic reticulum membrane)
   Genes: A0A0A8L9M1_9SACH

192. diacylglycerol acyltransferase (1-16:1, 2-18:1, 3-18:0), ER membrane (r_2387), EC 2.3.1.20, 2.3.1.22, 2.3.1.26
   stearoyl-CoA + diglyceride (1-16:1, 2-18:1) → CoA + triglyceride (1-16:1, 2-18:1, 3-18:0)  (endoplasmic reticulum membrane)
   Genes: A0A0A8L4L3_9SACH

193. diacylglycerol acyltransferase (1-16:1, 2-18:1, 3-18:1), ER membrane (r_2395), EC 2.3.1.20, 2.3.1.22, 2.3.1.26
   oleoyl-CoA + diglyceride (1-16:1, 2-18:1) → CoA + triglyceride (1-16:1, 2-18:1, 3-18:1)  (endoplasmic reticulum membrane)
   Genes: A0A0A8L4L3_9SACH

194. PE (1-16:0, 2-18:1) diacylglycerol (1-16:1, 2-18:1) acyltransferase, ER membrane (reversible) (r_2928_REV), EC 2.3.1.158
   triglyceride (1-16:1, 2-18:1, 3-18:1) + 1-acylglycerophosphoethanolamine (16:0) → diglyceride (1-16:1, 2-18:1) + phosphatidylethanolamine (1-16:0, 2-18:1)  (endoplasmic reticulum membrane)
   Genes: A0A0A8L9M1_9SACH

195. PE (1-16:0, 2-16:1) diacylglycerol (1-16:1, 2-18:1) acyltransferase, ER membrane (r_2924), EC 2.3.1.158
   diglyceride (1-16:1, 2-18:1) + phosphatidylethanolamine (1-16:0, 2-16:1) → triglyceride (1-16:1, 2-18:1, 3-16:1) + 1-acylglycerophosphoethanolamine (16:0)  (endoplasmic reticulum membrane)
   Genes: A0A0A8L9M1_9SACH

196. PE (1-16:1, 2-16:1) diacylglycerol (1-16:1, 2-18:1) acyltransferase, ER membrane (reversible) (r_2925_REV), EC 2.3.1.158
   triglyceride (1-16:1, 2-18:1, 3-16:1) + 1-acylglycerophosphoethanolamine (16:1) → diglyceride (1-16:1, 2-18:1) + phosphatidylethanolamine (1-16:1, 2-16:1)  (endoplasmic reticulum membrane)
   Genes: A0A0A8L9M1_9SACH

197. PE (1-16:1, 2-16:1) diacylglycerol (1-16:1, 2-18:1) acyltransferase, ER membrane (r_2925), EC 2.3.1.158
   diglyceride (1-16:1, 2-18:1) + phosphatidylethanolamine (1-16:1, 2-16:1) → triglyceride (1-16:1, 2-18:1, 3-16:1) + 1-acylglycerophosphoethanolamine (16:1)  (endoplasmic reticulum membrane)
   Genes: A0A0A8L9M1_9SACH

198. PE (1-18:0, 2-16:1) diacylglycerol (1-16:1, 2-18:1) acyltransferase, ER membrane (reversible) (r_2926_REV), EC 2.3.1.158
   triglyceride (1-16:1, 2-18:1, 3-16:1) + 1-acylglycerophosphoethanolamine (18:0) → diglyceride (1-16:1, 2-18:1) + phosphatidylethanolamine (1-18:0, 2-16:1)  (endoplasmic reticulum membrane)
   Genes: A0A0A8L9M1_9SACH

199. PE (1-18:0, 2-16:1) diacylglycerol (1-16:1, 2-18:1) acyltransferase, ER membrane (r_2926), EC 2.3.1.158
   diglyceride (1-16:1, 2-18:1) + phosphatidylethanolamine (1-18:0, 2-16:1) → triglyceride (1-16:1, 2-18:1, 3-16:1) + 1-acylglycerophosphoethanolamine (18:0)  (endoplasmic reticulum membrane)
   Genes: A0A0A8L9M1_9SACH

200. PE (1-18:1, 2-16:1) diacylglycerol (1-16:1, 2-18:1) acyltransferase, ER membrane (reversible) (r_2927_REV), EC 2.3.1.158
   triglyceride (1-16:1, 2-18:1, 3-16:1) + 1-acylglycerophosphoethanolamine (18:1) → diglyceride (1-16:1, 2-18:1) + phosphatidylethanolamine (1-18:1, 2-16:1)  (endoplasmic reticulum membrane)
   Genes: A0A0A8L9M1_9SACH

201. PE (1-18:1, 2-16:1) diacylglycerol (1-16:1, 2-18:1) acyltransferase, ER membrane (r_2927), EC 2.3.1.158
   diglyceride (1-16:1, 2-18:1) + phosphatidylethanolamine (1-18:1, 2-16:1) → triglyceride (1-16:1, 2-18:1, 3-16:1) + 1-acylglycerophosphoethanolamine (18:1)  (endoplasmic reticulum membrane)
   Genes: A0A0A8L9M1_9SACH

202. PC (1-16:0, 2-16:1) diacylglycerol (1-16:1, 2-18:1) acyltransferase, ER membrane (reversible) (r_2988_REV), EC 2.3.1.158
   triglyceride (1-16:1, 2-18:1, 3-16:1) + 1-acylglycerophosphocholine (16:0) → diglyceride (1-16:1, 2-18:1) + phosphatidylcholine (1-16:0, 2-16:1)  (endoplasmic reticulum membrane)
   Genes: A0A0A8L9M1_9SACH